Aminosugar metabolism in Escherichia coli KTE34
Subsystem of AGORA2 Escherichia coli KTE34, a genome-scale metabolic model of Escherichia coli KTE34, version 2.01. It holds 18 reactions and 31 genes.

1. N-Acetylneuraminate lyase (ACNML), EC 4.1.3.3
   N-acetylneuraminate => N-acetyl-D-mannosamine + Pyruvate  (cytosol)
   Genes: (WP_000224714.1 or WEY_RS04070) or (WP_000224714.1 or WEY_RS04070)

2. N-Acetyl-D-Mannosamine Kinase (AMANK), EC 2.7.1.60
   N-acetyl-D-mannosamine + ATP => N-acetyl-D-mannosamine 6-phosphate(2-) + ADP + H+  (cytosol)
   Genes: WEY_RS04085 or WP_000209011.1

3. N-acetylmannosamine 6-phosphate epimerase (AMANAPEr), EC 5.1.3.9
   N-acetyl-D-mannosamine 6-phosphate(2-) <=> N-acetyl-D-glucosamine 6-phosphate(2-)  (cytosol)
   Genes: WEY_RS04080

4. Phosphoacetylglucosamine Mutase (ACGAMPM), EC 5.4.2.3
   N-acetyl-D-glucosamine 6-phosphate(2-) <=> N-Acetyl-D-glucosamine 1-phosphate  (cytosol)
   Genes: WEY_RS20760 or WP_016230812.1 or WP_000090611.1

5. UDP-N-Acetylglucosamine Diphosphorylase (UAGDP), EC 2.7.7.23
   N-Acetyl-D-glucosamine 1-phosphate + H+ + UTP => Diphosphate + UDP-N-acetyl-alpha-D-glucosamine(2-)  (cytosol)
   Genes: 1169352.3.4688_5_4.peg

6. UDP-N-acetylglucosamine 2-epimerase (UAG2E), EC 5.1.3.14
   UDP-N-acetyl-alpha-D-glucosamine(2-) <=> UDP-N-acetyl-D-mannosamine  (cytosol)
   Genes: WP_001340422.1 or WEY_RS01090

7. UDP-N-acetyl-D-mannosamine oxidoreductase (UACMAMO), EC 1.1.1.336
   H2O + 2 NAD+ + UDP-N-acetyl-D-mannosamine => 3 H+ + 2 NADH + UDP-N-acetyl-D-mannosaminouronate  (cytosol)
   Genes: WEY_RS01085 or WP_000006621.1

8. UDP-N-acetyl-D-glucosamine 2-epimerase (Hydrolysis) (UAG2EMA), EC 3.2.1.183, 5.1.3.14, 5.1.3.7
   H2O + UDP-N-acetyl-alpha-D-glucosamine(2-) <=> N-acetyl-D-mannosamine + H+ + UDP  (cytosol)
   Genes: WEY_RS01090 or WP_001340422.1

9. N-Acetyl-D-mannosamine 6-phosphate hydrolase (AMAPH)
   N-acetyl-D-mannosamine + phosphate <=> N-acetyl-D-mannosamine 6-phosphate(2-) + H2O  (cytosol)
   Genes: WP_001336489.1

10. UDP-N-Acetylglucosamine 4-Epimerase (UAG4E), EC 5.1.3.7
   UDP-N-acetyl-alpha-D-glucosamine(2-) <=> UDP-N-acetyl-D-galactosamine(2-)  (cytosol)
   Genes: WEY_RS08785 or (WEY_RS05370 or WEY_RS08785 or WP_001265438.1)

11. UDP-N-acetylglucosamine acyltransferase (UAGAAT), EC 2.3.1.129
   (R)-3-Hydroxytetradecanoyl-[acyl-carrier protein] + UDP-N-acetyl-alpha-D-glucosamine(2-) <=> acyl carrier protein + UDP-3-O-(3-hydroxytetradecanoyl)-N-acetylglucosamine  (cytosol)
   Genes: WEY_RS19795 or WP_000565966.1

12. UDP-N-acetylglucosamine 1-carboxyvinyltransferase (EC 2.5.1.7) (UAGCVT_r)
   Phosphoenolpyruvate + UDP-N-acetyl-alpha-D-glucosamine(2-) <=> phosphate + UDP-N-acetyl-3-O-(1-carboxyvinyl)-D-glucosamine  (cytosol)
   Genes: WP_000357259.1 or WEY_RS04240

13. N-Acetylglucosamine-6-Phosphate Deacetylase (AGDC), EC 3.5.1.25
   N-acetyl-D-glucosamine 6-phosphate(2-) + H2O => Acetate + D-Glucosamine 6-phosphate  (cytosol)
   Genes: WP_000271153.1 or WP_001326623.1 or WEY_RS17910

14. Glucosamine-6-Phosphate Deaminase (G6PDA), EC 3.5.99.6
   D-Glucosamine 6-phosphate + H2O => D-Fructose 6-phosphate + Ammonium  (cytosol)
   Genes: WP_001237083.1 or WEY_RS17905 or WP_000766900.1

15. Glutamine-Fructose-6-Phosphate Transaminase (GF6PTA), EC 2.6.1.16
   D-Fructose 6-phosphate + L-glutamine => D-Glucosamine 6-phosphate + L-glutamate  (cytosol)
   Genes: 1169352.3.4687.peg

16. Hexosaminidase (AHEXASE3), EC 3.2.1.52
   N,N-diacetylchitobiose + H2O <=> 2 N-acetyl-D-glucosamine  (cytosol)
   Genes: WP_000529320.1

17. UDPglucosamine 4-epimerase (G4E)
   UDP-glucosamine <=> UDP-galactosamine  (cytosol)
   Genes: WEY_RS08785 or WP_001265438.1 or WEY_RS05370

18. Hexokinase (D-Glucosamine:ATP) (HEX10), EC 2.7.1.1, 2.7.1.8
   ATP + D-Glucosamine => ADP + D-Glucosamine 6-phosphate + H+  (cytosol)
   Genes: WEY_RS16940 or WP_001208118.1